Lactobacillus paracasei strain KL1 (Tjmoutinho/Lactobacillus): Primary bile acid biosynthesis
Organism: Lacticaseibacillus paracasei
6 reactions and 3 genes.
The model file names no subsystems; reactions are grouped by the subsystem or pathway that their identifiers have in BiGG, VMH, KEGG or MetaCyc, so a group may be only a fragment of its pathway.

reaction | equation | compartment | EC | gene rule | PMID
chenodeoxycholoyltaurine amidohydrolase | H2O + Taurochenodeoxycholate ⇌ Taurine + Chenodiol | cytosol | 3.5.1.24, 3.5.1.74 | 1597_._28_._peg_._1322 or 1597_._28_._peg_._2020 | -
Taurocholate amidohydrolase | H2O + Taurocholate ⇌ Taurine + Cholate | cytosol | 3.5.1.24 | 1597_._28_._peg_._1322 or 1597_._28_._peg_._2020 | -
Glycocholate amidohydrolase | H2O + Glycocholate ⇌ Glycine + Cholate | cytosol | 3.5.1.24 | 1597_._28_._peg_._1322 or 1597_._28_._peg_._2020 | -
Glycochenodeoxycholate amidohydrolase | H2O + Glycochenodeoxycholate ⇌ Glycine + Chenodiol | cytosol | 3.5.1.24 | 1597_._28_._peg_._1322 or 1597_._28_._peg_._2020 | -
3alpha,7alpha,12alpha-trihydroxy-5beta-cholanoyl-CoA:propanoyl-CoA C-acyltransferase | Propionyl-CoA + Choloyl-CoA ⇌ CoA + 3alpha,7alpha,12alpha-Trihydroxy-5beta-24-oxocholestanoyl-CoA | cytosol | 2.3.1.176 | 1597_._28_._peg_._2504 | -
Propanoyl-CoA:acetyl-CoA C-acyltransferase | Propionyl-CoA + Chenodeoxycholoyl-CoA ⇌ CoA + 3alpha,7alpha-Dihydroxy-5beta-24-oxocholestanoyl-CoA | cytosol | 2.3.1.176 | 1597_._28_._peg_._2504 | -

Genes: 1597_._28_._peg_._1322, 1597_._28_._peg_._2020, 1597_._28_._peg_._2504